Cardiolipin Biosynthesis CL(16:1(9Z)/22:6(4Z,7Z,10Z,13Z,16Z,19Z)/18:0/18:2(9Z,12Z)) (SMP0211711)

Organism: Homo sapiens
Category: Metabolite Pathway / Metabolic

Summary:
Cardiolipin (CL) is an important component of the inner mitochondrial membrane where it constitutes about 20% of the total lipid composition. It is essential for the optimal function of numerous enzymes that are involved in mitochondrial energy metabolism (Wikipedia). Cardiolipin biosynthesis occurs mainly in the mitochondria, but there also exists an alternative synthesis route for CDP-diacylglycerol that takes place in the endoplasmic reticulum. This second route may supplement this pathway. All membrane-localized enzymes are coloured dark green in the image. First, dihydroxyacetone phosphate (or glycerone phosphate) from glycolysis is used by the cytosolic enzyme glycerol-3-phosphate dehydrogenase [NAD(+)] to synthesize sn-glycerol 3-phosphate. Second, the mitochondrial outer membrane enzyme glycerol-3-phosphate acyltransferase esterifies an acyl-group to the sn-1 position of sn-glycerol 3-phosphate to form 1-acyl-sn-glycerol 3-phosphate (lysophosphatidic acid or LPA). Third, the enzyme 1-acyl-sn-glycerol-3-phosphate acyltransferase converts LPA into phosphatidic acid (PA or 1,2-diacyl-sn-glycerol 3-phosphate) by esterifying an acyl-group to the sn-2 position of the glycerol backbone. PA is then transferred to the inner mitochondrial membrane to continue cardiolipin synthesis. Fourth, magnesium-dependent phosphatidate cytidylyltransferase catalyzes the conversion of PA into CDP-diacylglycerol. Fifth, CDP-diacylglycerol--glycerol-3-phosphate 3-phosphatidyltransferase synthesizes phosphatidylglycerophosphate (PGP). Sixth, phosphatidylglycerophosphatase and protein-tyrosine phosphatase dephosphorylates PGP to form phosphatidylglycerol (PG). Last, cardiolipin synthase catalyzes the synthesis of cardiolipin by transferring a phosphatidyl group from a second CDP-diacylglycerol to PG. It requires a divalent metal cation cofactor.

Proteins:
Glycerol-3-phosphate dehydrogenase [NAD(+)], cytoplasmic (GPD1, P21695); 1-Acyl-sn-glycerol-3-phosphate acyltransferase epsilon (AGPAT5, Q9NUQ2); Phosphatidate cytidylyltransferase 2 (CDS2, O95674); CDP-diacylglycerol--glycerol-3-phosphate 3-phosphatidyltransferase, mitochondrial (PGS1, Q32NB8); Phosphatidylglycerophosphatase and protein-tyrosine phosphatase 1 (PTPMT1, Q8WUK0); Cardiolipin synthase (CRLS1, Q9UJA2); Glycerol-3-phosphate acyltransferase

Genes in the diagram:
GPAM

Metabolites:
CDP-DG(16:1(9Z)/22:6(4Z,7Z,10Z,13Z,16Z,19Z)); CDP-DG(18:0/18:2(9Z,12Z)); Coenzyme A; Cytidine monophosphate; Cytidine triphosphate; Dihydroxyacetone phosphate; Docosahexaenoyl-CoA; Glycerol 3-phosphate; Hydrogen Ion; LysoPA(16:1(9Z)/0:0); NAD; NADH; PA(16:1(9Z)/22:6(4Z,7Z,10Z,13Z,16Z,19Z)); PG(16:0/16:0); PGP(16:1(9Z)/22:6(4Z,7Z,10Z,13Z,16Z,19Z)); Phosphate; Pyrophosphate; Water

Reactions among these elements:
1. Dihydroxyacetone phosphate + NADH => Glycerol 3-phosphate + NAD; catalyst: Glycerol-3-phosphate dehydrogenase [NAD(+)], cytoplasmic (GPD1)
2. LysoPA(16:1(9Z)/0:0) + Docosahexaenoyl-CoA => PA(16:1(9Z)/22:6(4Z,7Z,10Z,13Z,16Z,19Z)) + Coenzyme A; catalyst: 1-Acyl-sn-glycerol-3-phosphate acyltransferase epsilon (AGPAT5)
3. Cytidine triphosphate + PA(16:1(9Z)/22:6(4Z,7Z,10Z,13Z,16Z,19Z)) => Pyrophosphate + CDP-DG(16:1(9Z)/22:6(4Z,7Z,10Z,13Z,16Z,19Z)); catalyst: Phosphatidate cytidylyltransferase 2 (CDS2)
4. CDP-DG(16:1(9Z)/22:6(4Z,7Z,10Z,13Z,16Z,19Z)) + Glycerol 3-phosphate => PGP(16:1(9Z)/22:6(4Z,7Z,10Z,13Z,16Z,19Z)) + Cytidine monophosphate; catalyst: CDP-diacylglycerol--glycerol-3-phosphate 3-phosphatidyltransferase, mitochondrial (PGS1)

References:
PMID 16678169, PMID 21173190, PMID 22409430, PMID 18238778, PMID 16460752, PMID 24549054, PMID 7772607, PMID 14702039, PMID 17974005